One subsystem of EMBL GEMs Corynebacterium kroppenstedtii DSM 44385, a genome-scale metabolic model of Corynebacterium kroppenstedtii DSM 44385: 12 reactions and 14 genes.
The model file names no subsystems; reactions are grouped by the subsystem or pathway that their identifiers have in BiGG, VMH, KEGG or MetaCyc, so a group may be only a fragment of its pathway.

1. Aspartate kinase, EC 2.7.2.4
   L-Aspartate + ATP <=> 4-Phospho-L-aspartate + ADP  (cytosol)
   Genes: CKROP_RS00910

2. Aspartate-semialdehyde dehydrogenase, EC 1.2.1.11
   L-Aspartate 4-semialdehyde + NADP+ + Phosphate <=> 4-Phospho-L-aspartate + H+ + NADPH  (cytosol)
   Genes: CKROP_RS00915

3. Homoserine dehydrogenase (NADPH), EC 1.1.1.3
   L-Homoserine + NADP+ <=> L-Aspartate 4-semialdehyde + H+ + NADPH  (cytosol)
   Genes: CKROP_RS06385

4. Dihydrodipicolinate synthase
   L-Aspartate 4-semialdehyde + Pyruvate => 2,3-Dihydrodipicolinate + H+ + 2 H2O  (cytosol)
   Genes: dapA or CKROP_RS09195

5. Dihydrodipicolinate reductase (NADPH), EC 1.3.1.26
   2,3-Dihydrodipicolinate + H+ + NADPH => NADP+ + 2,3,4,5-Tetrahydrodipicolinate  (cytosol)
   Genes: dapB

6. Tetrahydrodipicolinate succinylase, EC 2.3.1.117
   H2O + Succinyl-CoA + 2,3,4,5-Tetrahydrodipicolinate => CoA + N-Succinyl-2-L-amino-6-oxoheptanedioate  (cytosol)
   Genes: dapD

7. Succinyldiaminopimelate transaminase, EC 2.6.1.17
   2-Oxoglutarate + N-Succinyl-LL-2,6-diaminoheptanedioate <=> L-Glutamate + N-Succinyl-2-L-amino-6-oxoheptanedioate  (cytosol)
   Genes: WP_012731093.1

8. Homoserine kinase, EC 2.7.1.39
   ATP + L-Homoserine => ADP + H+ + O-Phospho-L-homoserine  (cytosol)
   Genes: thrB

9. Threonine synthase, EC 4.2.3.1
   H2O + O-Phospho-L-homoserine => Phosphate + L-Threonine  (cytosol)
   Genes: thrC

10. Succinyl-diaminopimelate desuccinylase, EC 3.5.1.18
   H2O + N-Succinyl-LL-2,6-diaminoheptanedioate => LL-2,6-Diaminoheptanedioate + Succinate  (cytosol)
   Genes: dapE or WP_012732280.1

11. Diaminopimelate epimerase, EC 5.1.1.7
   LL-2,6-Diaminoheptanedioate <=> Meso-2,6-Diaminoheptanedioate  (cytosol)
   Genes: dapF

12. Diaminopimelate decarboxylase, EC 4.1.1.20
   Meso-2,6-Diaminoheptanedioate + H+ => CO2 + L-Lysine  (cytosol)
   Genes: WP_012731923.1

Subsystem: Threonine and Lysine Metabolism